Chlorocyclohexane and chlorobenzene degradation in an organism or community that the file does not name
Subsystem of Model Exported from COBRA Toolbox (emilpaulitz/PCM), a genome-scale metabolic model of an organism or community that the file does not name. It holds 8 reactions and 6 genes.

- Nicotinamide adenine dinucleotide phosphate - reduced + O2, oxygen + H+, proton + 2,4-Dichlorophenol => H2O, water + Nicotinamide adenine dinucleotide phosphate + 3,5-Dichlorocatechol in the chloroplast. 2,4-dichlorophenol,NADPH:oxygen oxidoreductase(6-hydroxylating), no gene assigned. Evidence and GPR from Uniprot or BRENDA
- H2O, water + trans-4-Carboxymethylenebut-2-en-4-olide => 2-Maleylacetate in the chloroplast. 4-carboxymethylenebut-2-en-4-olide lactonohydrolase, no gene assigned. Evidence and GPR from Uniprot or BRENDA
- O2, oxygen + 3,6-Dichlorocatechol => 2,5-Dichloro-cis,cis-muconate in the chloroplast. rxn03709, encoded by ATAre_2_1G59750. Imported from aragem model, gpr from Uniprot
- O2, oxygen + 3,6-Dichlorocatechol => 2,5-Dichloro-cis,cis-muconate in the chloroplast. rxn03709, encoded by ATAre_2_1G64450. Imported from aragem model, gpr from Uniprot
- O2, oxygen + 3,6-Dichlorocatechol => 2,5-Dichloro-cis,cis-muconate in the chloroplast. rxn03709, encoded by ATAre_2_1G70050. Imported from aragem model, gpr from Uniprot
- O2, oxygen + 3,6-Dichlorocatechol => 2,5-Dichloro-cis,cis-muconate in the chloroplast. rxn03709, encoded by ATAre_2_3G23440. Imported from aragem model, gpr from Uniprot
- O2, oxygen + 3,6-Dichlorocatechol => 2,5-Dichloro-cis,cis-muconate in the chloroplast. rxn03709, encoded by ATAre_2_3G40940. Imported from aragem model, gpr from Uniprot
- O2, oxygen + 3,6-Dichlorocatechol => 2,5-Dichloro-cis,cis-muconate in the chloroplast. rxn03709, encoded by ATAre_2_4G39660. Imported from aragem model, gpr from Uniprot

Genes: ATAre_2_1G59750, ATAre_2_1G64450, ATAre_2_1G70050, ATAre_2_3G23440, ATAre_2_3G40940, ATAre_2_4G39660